Glycolysis / Gluconeogenesis in an organism or community that the file does not name
Subsystem of NP_bin_53_pep (JianfengLiu1/Biohydrogen_GEMs_iMeta), a genome-scale metabolic model of an organism or community that the file does not name. It holds 17 reactions and 16 genes.
The model file names no subsystems; reactions are grouped by the subsystem or pathway that their identifiers have in BiGG, VMH, KEGG or MetaCyc, so a group may be only a fragment of its pathway.

1. Enolase (ENO), EC 4.2.1.11
   D-Glycerate 2-phosphate <-> H2O + Phosphoenolpyruvate  (cytosol)
   Genes: NP_bin_53_GM001613

2. Pyruvate kinase (PYK), EC 2.7.1.40
   ADP + H+ + Phosphoenolpyruvate -> ATP + Pyruvate  (cytosol)
   Genes: NP_bin_53_GM000962 or NP_bin_53_GM001072

3. L-lactate dehydrogenase (LDH_L), EC 1.1.1.27
   L-Lactate + NAD+ <-> H+ + NADH + Pyruvate  (cytosol)

4. Pyruvate dehydrogenase (PDH), EC 1.2.1.51, 1.2.4.1, 1.8.1.4, 2.3.1.12
   CoA + NAD+ + Pyruvate -> Acetyl-CoA + CO2 + NADH  (cytosol)
   Genes: NP_bin_53_GM000005 or (NP_bin_53_GM000408 and NP_bin_53_GM000409)

5. Pyruvate-ferredoxin oxidoreductase (POR_syn), EC 1.2.7.1, 1.2.7.11
   CoA + 2 Oxidized ferredoxin + Pyruvate -> Acetyl-CoA + CO2 + 2 Reduced ferredoxin + H+  (cytosol)
   Genes: NP_bin_53_GM001240

6. Glucose 6 phosphate isomerase (G6PI3), EC 5.3.1.9
   Beta D glucose 6 phosphate <-> D-Fructose 6-phosphate  (cytosol)
   Genes: NP_bin_53_GM000660

7. Fructose 6-phosphate aldolase (F6PA), EC 4.1.2
   D-Fructose 6-phosphate <-> Dihydroxyacetone + Glyceraldehyde 3-phosphate  (cytosol)

8. Fructose-bisphosphate aldolase (FBA), EC 4.1.2.13
   D-Fructose 1,6-bisphosphate <-> Dihydroxyacetone phosphate + Glyceraldehyde 3-phosphate  (cytosol)
   Genes: NP_bin_53_GM000651

9. Triose-phosphate isomerase (TPI), EC 5.3.1.1
   Dihydroxyacetone phosphate <-> Glyceraldehyde 3-phosphate  (cytosol)
   Genes: NP_bin_53_GM000323 or NP_bin_53_GM001727

10. Phosphofructokinase (PFK), EC 2.7.1.11
   ATP + D-Fructose 6-phosphate -> ADP + D-Fructose 1,6-bisphosphate + H+  (cytosol)
   Genes: NP_bin_53_GM001618

11. Glucose-6-phosphate isomerase (PGI), EC 5.3.1.9
   D-Glucose 6-phosphate <-> D-Fructose 6-phosphate  (cytosol)
   Genes: NP_bin_53_GM000660

12. Glucose-6-phosphateisomerase,glycosome (PGI1c)
   Alpha-D-glucose 6 phosphate <-> D-Fructose 6-phosphate  (cytosol)
   Genes: NP_bin_53_GM000660

13. Glycine-cleavage complex (GCCc), EC 1.8.1.4
   Dihydrolipolprotein H2S2X + NAD+ -> H+ + Lipoylprotein S2X + NADH  (cytosol)
   Genes: NP_bin_53_GM000005

14. Hexokinase (D-glucose:ATP) (HEX1), EC 2.7.1.1, 2.7.1.2
   ATP + D-Glucose -> ADP + D-Glucose 6-phosphate + H+  (cytosol)
   Genes: NP_bin_53_GM001340

15. Phosphoglucomutase (PGCM), EC 5.4.2.2, 5.4.2.5
   D-Glucose 1-phosphate <-> Alpha-D-glucose 6 phosphate  (cytosol)
   Genes: NP_bin_53_GM001630

16. Phosphoglycerate kinase (PGK), EC 2.7.2.3
   3-Phospho-D-glycerate + ATP <-> 3-Phospho-D-glyceroyl phosphate + ADP  (cytosol)
   Genes: NP_bin_53_GM000322 or NP_bin_53_GM000323

17. Glyceraldehyde-3-phosphate dehydrogenase (NAD(P)+) (phosphorylating) (GAPDi_nadp), EC 1.2.1.13, 1.2.1.59
   3-Phospho-D-glyceroyl phosphate + H+ + NADPH -> Glyceraldehyde 3-phosphate + NADP+ + Phosphate  (cytosol)
   Genes: NP_bin_53_GM000002